D-Glutamine and D-glutamate metabolism in Clostridioides difficile BJ08
Subsystem of 1224745.3 (emmamglass/PATHGENN), a genome-scale metabolic model of Clostridioides difficile BJ08. It holds 4 reactions and 5 genes.
The model file names no subsystems; reactions are grouped by the subsystem or pathway that their identifiers have in BiGG, VMH, KEGG or MetaCyc, so a group may be only a fragment of its pathway.
The model names genes by KEGG entries, such as cdf:CD630_35180. These are probably homologs, not this organism's own genes.

reaction | equation | compartment | EC | gene rule | PMID
rxn02286_c: UDP-N-acetylmuramate:L-alanine ligase (ADP-forming) | UDP-MurNAc + ATP + L-Alanine -> UDP-N-acetylmuramoyl-L-alanine + ADP + Phosphate + H+ | cytosol | 6.3.2.8 | cdf:CD630_35180 | -
rxn02008_c: UDP-N-acetylmuramoyl-L-alanine:D-glutamate ligase(ADP-forming) | UDP-N-acetylmuramoyl-L-alanine + ATP + D-Glutamate -> UDP-N-acetylmuramoyl-L-alanyl-D-glutamate + ADP + Phosphate + H+ | cytosol | 6.3.2.9 | cdf:CD630_26530 | -
rxn01153_c: D-Glutamine amidohydrolase | D-Glutamine + H2O -> NH3 + D-Glutamate | cytosol | 3.5.1.2, 3.5.1.35, 3.5.1.38 | cdf:CD630_05580 or hht:F506_08165 | -
rxn00193_c: Glutamate Racemase | L-Glutamate <-> D-Glutamate | cytosol | 5.1.1.3 | cdf:CD630_35620 | -